# Degradation of aromatic compounds - Halobacillus shinanisalinarum
KEGG pathway hshi01220
Organism: Halobacillus shinanisalinarum (Prokaryotes > Bacteria > Bacilli > Halobacillus)
Projected from a reference pathway through KEGG orthologs, so not all of it need apply to this organism.
Class: Pathway map

[Homoprotocatechuate degradation, homoprotocatechuate => 2-oxohept-3-enedioate (module M00533, partly present)]
(1) 3,4-Dihydroxyphenylacetate => 2-Hydroxy-5-carboxymethylmuconate semialdehyde. Reaction R03303. No gene is listed for this step.
(2) 2-Hydroxy-5-carboxymethylmuconate semialdehyde => 5-Carboxymethyl-2-hydroxymuconate. 2-Hydroxy-5-carboxymethylmuconate semialdehyde + NAD+ + H2O <=> 5-Carboxymethyl-2-hydroxymuconate + NADH + H+ (R04418, EC 1.2.1.60). Catalysed by 5-carboxymethyl-2-hydroxymuconic-semialdehyde dehydrogenase: hpaE (MUO14_16455).
(3) 5-Carboxymethyl-2-hydroxymuconate <=> 5-Carboxy-2-oxohept-3-enedioate (R04379, EC 5.3.3.10). Catalysed by 5-carboxymethyl-2-hydroxymuconate isomerase: MUO14_16435.
(4) 5-Carboxy-2-oxohept-3-enedioate => 2-Hydroxyhepta-2,4-dienedioate. 5-Carboxy-2-oxohept-3-enedioate <=> 2-Hydroxyhepta-2,4-dienedioate + CO2 (R04380, EC 4.1.1.68). Catalysed by 5-oxopent-3-ene-1,2,5-tricarboxylate decarboxylase / 2-hydroxyhepta-2,4-diene-1,7-dioate isomerase: MUO14_16425, MUO14_16430.
(5) 2-Hydroxyhepta-2,4-dienedioate => 2-Oxohept-3-enedioate. 2-Oxohept-3-enedioate <=> 2-Hydroxyhepta-2,4-dienedioate (R04134, EC 5.3.3.-). Catalysed by 5-oxopent-3-ene-1,2,5-tricarboxylate decarboxylase / 2-hydroxyhepta-2,4-diene-1,7-dioate isomerase: MUO14_16425, MUO14_16430.

[Further reactions]
* Catechol => 2-Hydroxymuconate semialdehyde. Catechol + Oxygen <=> 2-Hydroxymuconate semialdehyde (R00816, EC 1.13.11.2). Catalysed by catechol 2,3-dioxygenase: MUO14_15880.
* 2-Hydroxymuconate <=> gamma-Oxalocrotonate (R03966, EC 5.3.2.6). Catalysed by 4-oxalocrotonate tautomerase: MUO14_08760.
* 4-Methylcatechol => 2-Hydroxy-5-methyl-cis,cis-muconic semialdehyde. 4-Methylcatechol + Oxygen <=> 2-Hydroxy-5-methyl-cis,cis-muconic semialdehyde (R05295, EC 1.13.11.2). Catalysed by catechol 2,3-dioxygenase: MUO14_15880.
* 2-Hydroxy-5-methyl-cis,cis-muconate <=> 2-Oxo-5-methyl-cis-muconate (R05389, EC 5.3.2.6). Catalysed by 4-oxalocrotonate tautomerase: MUO14_08760.
* 2-Carboxy-2,5-dihydro-5-oxofuran-2-acetate => 2-Oxo-2,3-dihydrofuran-5-acetate. 2-Carboxy-2,5-dihydro-5-oxofuran-2-acetate <=> 2-Oxo-2,3-dihydrofuran-5-acetate + CO2 (R03470, EC 4.1.1.44). Catalysed by 4-carboxymuconolactone decarboxylase: pcaC (MUO14_08175).
* 2,3-Dihydroxytoluene => 2-Hydroxy-6-keto-2,4-heptadienoate. 2,3-Dihydroxytoluene + Oxygen <=> 2-Hydroxy-6-keto-2,4-heptadienoate (R04089, EC 1.13.11.2). Catalysed by catechol 2,3-dioxygenase: MUO14_15880.
* 4-Hydroxyphenylacetate => 3,4-Dihydroxyphenylacetate. 4-Hydroxyphenylacetate + Oxygen + NADH + H+ <=> 3,4-Dihydroxyphenylacetate + NAD+ + H2O (R02698, EC 1.14.14.9). Catalysed by 4-hydroxyphenylacetate 3-monooxygenase: hpaB (MUO14_04890), hpaB (MUO14_16460).
* 3-Vinylcatechol => 2-Hydroxy-6-oxoocta-2,4,7-trienoate. 3-Vinylcatechol + Oxygen <=> 2-Hydroxy-6-oxoocta-2,4,7-trienoate (R05404, EC 1.13.11.2). Catalysed by catechol 2,3-dioxygenase: MUO14_15880.
* 1-Hydroxymethylnaphthalene => 1-Naphthaldehyde. 1-Hydroxymethylnaphthalene + NAD+ <=> 1-Naphthaldehyde + NADH + H+ (R06917, EC 1.1.1.1). Catalysed by S-(hydroxymethyl)glutathione dehydrogenase / alcohol dehydrogenase: MUO14_12855.
* (2-Naphthyl)methanol => 2-Naphthaldehyde. (2-Naphthyl)methanol + NAD+ <=> 2-Naphthaldehyde + NADH + H+ (R06927, EC 1.1.1.1). Catalysed by S-(hydroxymethyl)glutathione dehydrogenase / alcohol dehydrogenase: MUO14_12855.
